One subsystem of SRR9205753.asm1 (Gibbons-Lab/2021_microbiome_course_data), a genome-scale metabolic model of an organism or community that the file does not name: 5 reactions and 3 genes.
The model file names no subsystems; reactions are grouped by the subsystem or pathway that their identifiers have in BiGG, VMH, KEGG or MetaCyc, so a group may be only a fragment of its pathway.

1. Hydroxymethylpyrimidine kinase (CTP)
   4-Amino-5-hydroxymethyl-2-methylpyrimidine + CTP => 4-Amino-2-methyl-5-phosphomethylpyrimidine + CDP + H+  (cytosol)
   Genes: k141_117_147

2. Hydroxymethylpyrimidine kinase (UTP)
   4-Amino-5-hydroxymethyl-2-methylpyrimidine + UTP => 4-Amino-2-methyl-5-phosphomethylpyrimidine + H+ + UDP  (cytosol)
   Genes: k141_117_147

3. Hydroxymethylpyrimidine kinase (GTP)
   4-Amino-5-hydroxymethyl-2-methylpyrimidine + GTP => 4-Amino-2-methyl-5-phosphomethylpyrimidine + GDP + H+  (cytosol)
   Genes: k141_117_147

4. 5,10-methylenetetrahydrofolate reductase (FADH2), EC 1.7.99.5
   Flavin adenine dinucleotide reduced + H+ + 5,10-Methylenetetrahydrofolate => 5-Methyltetrahydrofolate + Flavin adenine dinucleotide oxidized  (cytosol)
   Genes: k141_31_88

5. Phosphopantothenate-cysteine ligase, EC 6.3.2.5
   D-4'-Phosphopantothenate + CTP + L-Cysteine => N-((R)-4-Phosphopantothenoyl)-L-cysteine + CDP + H+ + Phosphate  (cytosol)
   Genes: k141_47_6

Genes: k141_117_147, k141_31_88, k141_47_6

Subsystem: Vitamins and Cofactor Biosynthesis